Tryptophan metabolism in Escherichia coli B088
Subsystem of Escherichia_7 (cgj-tang/MAMBO_MCMC_run), a genome-scale metabolic model of Escherichia coli B088. It holds 8 reactions and 6 genes.
The model file names no subsystems; reactions are grouped by the subsystem or pathway that their identifiers have in BiGG, VMH, KEGG or MetaCyc, so a group may be only a fragment of its pathway.

1. Hydorogen-peroxide:hydrogen-peroxide oxidoreductase, EC 1.11.1.21, 1.11.1.6
   4 O2 + 2 3-Hydroxyanthranilate <-> 2 H2O2 + 2 H+ + 2 O2- + Cinnavalininate  (cytosol_0)
   Genes: (fig|550672.3.peg.2580) or (fig|550672.3.peg.4025)

2. 5-Hydroxykynurenamine decarboxy-lyase, EC 4.1.1.28
   CO2 + 5-Hydroxykynurenamine <-> H+ + 5-Hydroxykynurenine  (cytosol_0)
   Genes: fig|550672.3.peg.4040

3. L-Tryptophan decarboxy-lyase, EC 4.1.1.105, 4.1.1.28
   L-Tryptophan + H+ -> CO2 + Tryptamine  (cytosol_0)
   Genes: fig|550672.3.peg.4040

4. L tryptophan indole lyase deaminating pyruvate forming, EC 4.1.99.1
   H2O + L-Tryptophan -> NH3 + Pyruvate + indol  (cytosol_0)
   Genes: fig|550672.3.peg.3782

5. rxn03366, EC 1.2.1.-
   H2O + NADP + 5-(2'-Formylethyl)-4,6-dihydroxypicolinate <-> NADPH + 2 H+ + 5-(2'-Carboxyethyl)-4,6-dihydroxypicolinate  (cytosol_0)
   Genes: fig|550672.3.peg.3479

6. rxn03365, EC 1.2.1.-
   H2O + NAD + 5-(2'-Formylethyl)-4,6-dihydroxypicolinate <-> NADH + 2 H+ + 5-(2'-Carboxyethyl)-4,6-dihydroxypicolinate  (cytosol_0)
   Genes: fig|550672.3.peg.3479

7. 5-Hydroxy-L-tryptophan decarboxy-lyase, EC 4.1.1.28
   H+ + 5-Hydroxy-L-tryptophan <-> CO2 + Serotonin  (cytosol_0)
   Genes: fig|550672.3.peg.4040

8. Indole-3-acetamide amidohydrolase, EC 3.5.1.4
   H2O + Indole-3-acetamide -> NH3 + Indoleacetate  (cytosol_0)
   Genes: fig|550672.3.peg.270

Genes: fig|550672.3.peg.2580, fig|550672.3.peg.4025, fig|550672.3.peg.4040, fig|550672.3.peg.3782, fig|550672.3.peg.3479, fig|550672.3.peg.270